One subsystem of AGORA2 Enterococcus faecalis TX2137, a genome-scale metabolic model of Enterococcus faecalis TX2137, version 2.01: 16 reactions and 23 genes.

1. arabinose-5-phosphate isomerase, EC 5.3.1.13
   D-ribulose 5-phosphate(2-) <-> D-Arabinose 5-phosphate  (cytosol)
   Genes: HMPREF9494_RS12975

2. D-Arabinonate hydro-lyase
   D-Arabinonate <-> 2-Dehydro-3-deoxy-D-xylonate + H2O  (cytosol)
   Genes: WP_002378668.1

3. L-arabinitol:NADP oxidoreductase, EC 1.1.1.21
   L-arabinitol + NADP+ <-> L-arabinose + H+ + NADPH  (cytosol)
   Genes: HMPREF9494_RS15970 or HMPREF9494_RS04165

4. L-arabinose isomerase, EC 5.3.1.4
   L-arabinose <-> L-Ribulose  (cytosol)
   Genes: WP_002359619.1 or HMPREF9494_RS17140

5. 2-deoxy-D-gluconate 3-dehydrogenase
   2-Deoxy-D-gluconate + NAD+ <-> 3-Dehydro-2-deoxy-D-gluconate + H+ + NADH  (cytosol)
   Genes: HMPREF9494_RS12970

6. GDP-L-galactose phosphorylase
   phosphate + GDP-L-galactose <-> D-galactopyranose 1-phosphate + GDP + H+  (cytosol)
   Genes: WP_002378288.1

7. D-Gluconate:NAD+ 5-oxidoreductase
   D-gluconate + NAD+ <-> 5-Dehydro-D-gluconate + H+ + NADH  (cytosol)
   Genes: WP_002355302.1

8. ATP:D-galacturonate 1-phosphotransferase
   ATP + D-Galacturonate <-> ADP + D-Galacturonate 1-phosphate  (cytosol)
   Genes: WP_002378058.1

9. D-mannonate hydrolyase, EC 4.2.1.8
   D-Mannonate -> 2-Dehydro-3-deoxy-D-gluconate + H2O  (cytosol)
   Genes: WP_002388613.1 or HMPREF9494_RS11975

10. 2-dehydro-3-deoxygluconokinase, EC 2.7.1.178, 2.7.1.45
   2-Dehydro-3-deoxy-D-gluconate + ATP -> 2-Dehydro-3-deoxy-D-gluconate 6-phosphate + ADP + H+  (cytosol)
   Genes: HMPREF9494_RS12980 or HMPREF9494_RS16295

11. 2-deoxy-D-gluconate 3-dehydrogenase
   2-Dehydro-3-deoxy-D-gluconate + NAD+ <-> 2,5-Diketo-3-deoxy-D-gluconate + H+ + NADH  (cytosol)
   Genes: HMPREF9494_RS12970

12. L-ribulose-5-phosphate 3-epimerase, EC 5.1.3.22, 5.-.-.-
   L-Ribulose 5-phosphate <-> L-Xylulose 5-phosphate  (cytosol)
   Genes: 749491.3.1662_38.peg or 749491.3.746_38.peg

13. L-ribulose-phosphate 4-epimerase, EC 5.1.3.4
   L-Ribulose 5-phosphate <-> D-xylulose 5-phosphate(2-)  (cytosol)
   Genes: HMPREF9494_RS04135

14. Rhamnulokinase, EC 2.7.1.5
   ATP + L-xylulose <-> ADP + H+ + L-Xylulose 1-phosphate  (cytosol)
   Genes: HMPREF9494_RS12940 or WP_002377912.1

15. UDP-glucose 4,6-hydro-lyase (UDP-4-dehydro-6-deoxy-D-glucose-forming)
   UDPglucose <-> H2O + UDP-4-dehydro-6-deoxy-D-glucose  (cytosol)
   Genes: HMPREF9494_RS11975 or WP_002388613.1

16. xylose isomerase, EC 5.3.1.5
   aldehydo-D-xylose <-> D-xylulose  (cytosol)
   Genes: (WP_002358555.1 or HMPREF9494_RS05310) or (WP_002357685.1 or HMPREF9494_RS07535)

Genes: HMPREF9494_RS12975, WP_002378668.1, HMPREF9494_RS15970, HMPREF9494_RS04165, WP_002359619.1, HMPREF9494_RS17140, HMPREF9494_RS12980, HMPREF9494_RS16295, HMPREF9494_RS12970, WP_002378288.1, WP_002355302.1, WP_002378058.1, WP_002388613.1, HMPREF9494_RS11975, 749491.3.1662_38.peg, 749491.3.746_38.peg, HMPREF9494_RS04135, HMPREF9494_RS12940, WP_002377912.1, WP_002358555.1, HMPREF9494_RS05310, WP_002357685.1, HMPREF9494_RS07535

Subsystem: Pentose and glucuronate interconversions